Vitamin B12 metabolism in Cutibacterium acnes SK137
Subsystem of AGORA2 Cutibacterium acnes SK137, a genome-scale metabolic model of Cutibacterium acnes SK137, version 2.01. It holds 28 reactions and 29 genes.

reaction | equation | compartment | EC | gene rule | PMID
Cobinamide adenyltransferase | ATP + Cobinamide + H+ <-> Adenosyl cobinamide + triphosphate(5-) | cytosol | 2.5.1.17 | HMPREF0675_RS02335 | -
Adenosyl cobinamide kinase | Adenosyl cobinamide + ATP -> Adenosyl cobinamide phosphate + ADP + H+ | cytosol | 2.7.1.156 | HMPREF0675_RS11590 or WP_032502008.1 or HMPREF0675_RS11600 | -
Adenosyl cobinamide phosphate guanyltransferase | Adenosyl cobinamide phosphate + GTP + H+ -> Adenosine-GDP-cobinamide + Diphosphate | cytosol | 2.7.1.156 | 553199.9.475_35.peg | -
Adenosylcobalamin 5-phosphate synthase | Adenosine-GDP-cobinamide + N1-(alpha-D-ribosyl)-5,6-dimethylbenzimidazole -> Adenosylcobalamin + GMP + H+ | cytosol | 3.1.3.73 | 553199.9.476_37.peg | -
Adenosyl cobinamide kinase (GTP) | Adenosyl cobinamide + GTP -> Adenosyl cobinamide phosphate + GDP + H+ | cytosol | 2.7.1.156 | HMPREF0675_RS11590 or HMPREF0675_RS11600 or WP_032502008.1 | -
precorrin-3B C17-methyltransferase | S-Adenosyl-L-methionine + cobalt-precorrin 3 -> S-Adenosyl-L-homocysteine + cobalt-precorrin 4 | cytosol | 2.1.1.131 | 553199.9.456_9.peg | -
S adenosyl L methionine precorrin 1 C methyltransferase | S-Adenosyl-L-methionine + Precorrin 1 <-> S-Adenosyl-L-homocysteine + dihydrosirohydrochlorin | cytosol | - | HMPREF0675_RS02345 or HMPREF0675_RS02265 or HMPREF0675_RS01800 | -
S adenosyl L methionine uroporphyrinogen III C methyltransferase | S-Adenosyl-L-methionine + Uroporphyrinogen III <-> S-Adenosyl-L-homocysteine + H+ + Precorrin 1 | cytosol | - | HMPREF0675_RS02265 or HMPREF0675_RS02345 or HMPREF0675_RS01800 | -
precorrin-2 C20-methyltransferase | S-Adenosyl-L-methionine + dihydrosirohydrochlorin -> S-Adenosyl-L-homocysteine + H+ + Precorrin 3 A | cytosol | 2.1.1.130 | 553199.9.454.peg | -
sirohydrochlorin dehydrogenase (NAD) | dihydrosirohydrochlorin + NAD+ -> H+ + NADH + sirohydrochlorin | cytosol | 1.3.1.76, 2.1.1.107 | 553199.9.361_2.peg or 553199.9.457_1_2.peg or 553199.9.457_1_2.peg or 553199.9.473_2.peg | -
sirohydrochlorin ferrochelatase | Fe2+ + sirohydrochlorin -> 3 H+ + Siroheme | cytosol | 2.1.1.107, 1.3.1.76, 4.99.1.4 | - | -
precorrin-6A reductase | cobalt-precorrin 6 + H+ + NADPH -> cobalt-dihydro-precorrin 6 + NADP+ | cytosol | 1.3.1.54 | 553199.9.474_15.peg | -
precorrin-6Y C5,15-methyltransferase (decarboxylating) | 2 S-Adenosyl-L-methionine + cobalt-dihydro-precorrin 6 -> 2 S-Adenosyl-L-homocysteine + CO2 + cobalt-precorrin 8 + H+ | cytosol | 2.1.1.132 | 553199.9.470_21.peg | -
precorrin-8X methylmutase | cobalt-precorrin 8 <-> Cobyrinate | cytosol | 5.4.1.2 | 553199.9.464_24.peg | -
Cob(II)yrinate a,c-diamide synthase (glutamine-hydrolysing) | 2 ATP + Cobyrinate + 2 L-glutamine + H2O -> 2 ADP + Cob(II)yrinate a,c diamide + 2 L-glutamate + H+ + Diphosphate | cytosol | 6.3.1.- | 553199.9.472_27.peg | -
cob(II)yrinic acid a,c-diamide reductase | 2 Cob(II)yrinate a,c diamide + NADH -> 2 Cob(I)yrinate a,c diamide + H+ + NAD+ | cytosol | 1.16.8.1 | HMPREF0675_RS04890 | -
cob(I)yrinic acid a,c-diamide adenosyltransferase | ATP + Cob(I)yrinate a,c diamide + H+ -> Adenosyl cobyrinate diamide + triphosphate(5-) | cytosol | 2.5.1.17 | 553199.9.1284_31.peg or 553199.9.471_31.peg | -
adenosylcobyric acid synthase (glutamine-hydrolysing) | Adenosyl cobyrinate diamide + 4 ATP + 4 L-glutamine + 4 H2O -> adenosyl-cobyric acid + 4 ADP + 4 L-glutamate + 4 H+ + 4 phosphate | cytosol | 6.3.5.10 | 553199.9.453.peg | -
adenosylcobinamide-phosphate synthase | adenosyl-cobyric acid + D-1-Aminopropan-2-ol O-phosphate + ATP -> Adenosyl cobinamide phosphate + ADP + H+ + phosphate | cytosol | 6.3.1.10 | 553199.9.452_33.peg | -
Oxygen Independent coproporphyrinogen-III oxidase | 2 S-Adenosyl-L-methionine + Coproporphyrinogen III -> 2 CO2 + 2 5-Deoxyadenosine + 2 L-methionine + Protoporphyrinogen IX | cytosol | 1.3.99.22 | - | -
precorrin-3B C17-methyltransferase | S-Adenosyl-L-methionine + Precorrin 3B -> S-Adenosyl-L-homocysteine + 3 H+ + Precorrin 4 | cytosol | 2.1.1.131 | 553199.9.456_9.peg | -
precorrin-4 C11-methyltransferase | S-Adenosyl-L-methionine + Precorrin 4 -> S-Adenosyl-L-homocysteine + H+ + Precorrin 5 | cytosol | 2.1.1.133 | 553199.9.455.peg | -
Precorrin 5 <=> Precorrin 6X | S-Adenosyl-L-methionine + H2O + Precorrin 5 -> Acetate + S-Adenosyl-L-homocysteine + H+ + Precorrin 6A | cytosol | 2.1.1.152 | 553199.9.1941.peg | -
precorrin-6A reductase | H+ + NADPH + Precorrin 6A -> NADP+ + Precorrin 6B | cytosol | 1.3.1.54 | 553199.9.474_15.peg | -
precorrin-8X methylmutase | H+ + Precorrin 8 -> Hydrogenobyrinate | cytosol | 5.4.1.2 | 553199.9.464_24.peg | -
Hydrogenobyrinate  <=> Hydrogenobyrinate a,c diamide | 2 ATP + 2 L-glutamine + H2O + Hydrogenobyrinate -> 2 ADP + 2 L-glutamate + H+ + Hydrogenobyrinate a,c diamide + Diphosphate | cytosol | 6.3.5.9, 6.3.5.11 | 553199.9.472_27.peg | -
cobaltochelatase | ATP + Co2+ + H2O + Hydrogenobyrinate a,c diamide -> ADP + Cob(II)yrinate a,c diamide + 3 H+ + phosphate | cytosol | 6.6.1.2 | 553199.9.103_48.peg or 553199.9.104_48_47.peg or 553199.9.104_48_47.peg or 553199.9.846_48_47.peg or 553199.9.846_48_47.peg or 553199.9.847_48_47.peg or 553199.9.847_48_47.peg | -
alpha-ribazole 5-phosphate phosphatase | N1-(5-Phospho-alpha-D-ribosyl)-5,6-dimethylbenzimidazole + H2O -> phosphate + N1-(alpha-D-ribosyl)-5,6-dimethylbenzimidazole | cytosol | 3.1.3.- | - | -